One subsystem of SRR9219852.asm1 (Gibbons-Lab/2021_microbiome_course_data), a genome-scale metabolic model of an organism or community that the file does not name: 8 reactions and 7 genes.
The model file names no subsystems; reactions are grouped by the subsystem or pathway that their identifiers have in BiGG, VMH, KEGG or MetaCyc, so a group may be only a fragment of its pathway.

1. Benzyl alcohol dehydrogenase, EC 1.1.1.1, 1.1.1.21, 1.1.1.90
   Benzyl alcohol + NAD+ <=> Benzaldehyde + H+ + NADH  (cytosol)
   Genes: k141_47_390

2. Benzaldehyde dehydrogenase, EC 1.2.1.28, 1.2.1.29
   Benzaldehyde + H2O + NAD+ <=> Benzoate + 2 H+ + NADH  (cytosol)
   Genes: k141_77_508

3. Benzylsuccinate synthase, EC 4.1.99.11
   Fumarate + Toluene <=> Benzylsuccinate  (cytosol)
   Genes: k141_0_85 and k141_45_65

4. Benzylsuccinate CoA-transferase, EC 2.8.3.15
   Benzylsuccinate + Succinyl-CoA <=> Benzylsuccinyl-CoA + Succinate  (cytosol)
   Genes: k141_92_107

5. Benzylsuccinyl-CoA dehydrogenase
   Benzylsuccinyl-CoA + FAD <=> FADH2 + E-Phenylitaconyl-CoA  (cytosol)

6. Phenylitaconyl-CoA hydratase, EC 4.2.1.-
   H2O + E-Phenylitaconyl-CoA <=> (Hydroxymethylphenyl)succinyl-CoA  (cytosol)
   Genes: k141_82_212

7. 2-[hydroxy(phenyl)methyl]-succinyl-CoA dehydrogenase
   (Hydroxymethylphenyl)succinyl-CoA + NAD+ <=> H+ + NADH + O-Succinylbenzoyl-CoA  (cytosol)
   Genes: k141_77_396

8. 4-hydroxybenzaldehyde dehydrogenase, EC 1.2.1.28, 1.2.1.64
   4-Hydroxybenzaldehyde + H2O + NAD+ <=> 4-Hydroxybenzoate + 2 H+ + NADH  (cytosol)
   Genes: k141_77_508

Subsystem: Aromatic Compound degradation